Pathway: Arginine and proline metabolism - Helicobacter pylori oki673
KEGG pathway hpyg00330
Organism: Helicobacter pylori oki673 (Prokaryotes > Bacteria > Campylobacterota > Helicobacter)
Derived from the reference map by orthology, which does not show that the pathway is active here.
Only part of this genome's gene assignments is listed here.
Class: Metabolism > Amino acid metabolism

Proline degradation, proline => glutamate (module M00970, complete in this genome)
(1) L-Proline => (S)-1-Pyrroline-5-carboxylate. L-Proline + Quinone <=> (S)-1-Pyrroline-5-carboxylate + Hydroquinone (R01253, EC 1.5.5.2). Catalysed by RHH-type transcriptional regulator, proline utilization regulon repressor / proline dehydrogenase / delta 1-pyrroline-5-carboxylate dehydrogenase: HPOKI673_00325.
(2) (S)-1-Pyrroline-5-carboxylate <=> L-Glutamate 5-semialdehyde. L-Glutamate 5-semialdehyde <=> (S)-1-Pyrroline-5-carboxylate + H2O (R03314). Non-enzymatic.
(3) L-Glutamate 5-semialdehyde => L-Glutamate. L-Glutamate 5-semialdehyde + NADP+ + H2O <=> L-Glutamate + NADPH + H+ (R13148, EC 1.2.1.88). Catalysed by RHH-type transcriptional regulator, proline utilization regulon repressor / proline dehydrogenase / delta 1-pyrroline-5-carboxylate dehydrogenase: HPOKI673_00325.

Polyamine biosynthesis, arginine => agmatine => putrescine => spermidine (module M00133, partly present)
(1) L-Arginine => Agmatine. L-Arginine <=> Agmatine + CO2 (R00566, EC 4.1.1.19). Catalysed by arginine decarboxylase: HPOKI673_05095.
(2) Agmatine => Putrescine. Reaction R01157.
(3) New starting compound: S-Adenosyl-L-methionine => S-Adenosylmethioninamine. Reaction R00178.
(4) S-Adenosylmethioninamine + Putrescine => Spermidine. S-Adenosylmethioninamine + Putrescine <=> 5'-Methylthioadenosine + Spermidine (R01920, EC 2.5.1.16). Catalysed by spermidine synthase: speE (HPOKI673_04240).

Further reactions
* (S)-1-Pyrroline-5-carboxylate <=> L-Proline. L-Proline + NADP+ <=> (S)-1-Pyrroline-5-carboxylate + NADPH + H+ (R01251, EC 1.5.1.2). Catalysed by pyrroline-5-carboxylate reductase: HPOKI673_05765.
* (S)-1-Pyrroline-5-carboxylate <=> L-Proline. L-Proline + NAD+ <=> (S)-1-Pyrroline-5-carboxylate + NADH + H+ (R01248, EC 1.5.1.2). Catalysed by pyrroline-5-carboxylate reductase: HPOKI673_05765.
* L-Arginine => L-Ornithine. L-Arginine + H2O <=> L-Ornithine + Urea (R00551, EC 3.5.3.1). Catalysed by arginase: HPOKI673_07700.
* 4-Guanidinobutanamide => 4-Guanidinobutanoate. 4-Guanidinobutanamide + H2O <=> 4-Guanidinobutanoate + Ammonia (R03180, EC 3.5.1.4). Catalysed by amidase: amiE (HPOKI673_01585).
* Agmatine => N-Carbamoylputrescine. Agmatine + H2O <=> N-Carbamoylputrescine + Ammonia (R01416, EC 3.5.3.12). Catalysed by agmatine deiminase: HPOKI673_07780.
* N-Carbamoylputrescine => Putrescine. N-Carbamoylputrescine + H2O <=> Putrescine + CO2 + Ammonia (R01152, EC 3.5.1.53). Catalysed by N-carbamoylputrescine amidase: HPOKI673_03825.
* Agmatine => N1-[(S)-3-amino-3-carboxypropyl]agmatine. N1-[(S)-3-amino-3-carboxypropyl]agmatine + NADP+ + H2O <=> Agmatine + L-Aspartate 4-semialdehyde + NADPH + H+ (R13291, EC 1.5.1.55). Catalysed by carboxyaminopropylagmatine dehydrogenase: HPOKI673_07540.
* N1-[(S)-3-amino-3-carboxypropyl]agmatine => N1-(3-Aminopropyl)agmatine. N1-[(S)-3-amino-3-carboxypropyl]agmatine <=> N1-(3-Aminopropyl)agmatine + CO2 (R13284, EC 4.1.1.127). Catalysed by carboxyaminopropylagmatine decarboxylase: HPOKI673_07930.
* L-Glutamate 5-semialdehyde => L-Glutamate. L-Glutamate 5-semialdehyde + NAD+ + H2O <=> L-Glutamate + NADH + H+ (R00245, EC 1.2.1.88). Catalysed by RHH-type transcriptional regulator, proline utilization regulon repressor / proline dehydrogenase / delta 1-pyrroline-5-carboxylate dehydrogenase: HPOKI673_00325.
* (S)-1-Pyrroline-5-carboxylate => L-Glutamate. (S)-1-Pyrroline-5-carboxylate + NAD+ + 2 H2O <=> L-Glutamate + NADH + H+ (R00707, EC 1.2.1.88). Catalysed by RHH-type transcriptional regulator, proline utilization regulon repressor / proline dehydrogenase / delta 1-pyrroline-5-carboxylate dehydrogenase: HPOKI673_00325.
* L-1-Pyrroline-3-hydroxy-5-carboxylate => Hydroxyproline. Hydroxyproline + NAD+ <=> L-1-Pyrroline-3-hydroxy-5-carboxylate + NADH + H+ (R03291, EC 1.5.1.2). Catalysed by pyrroline-5-carboxylate reductase: HPOKI673_05765.
* L-1-Pyrroline-3-hydroxy-5-carboxylate => Hydroxyproline. Hydroxyproline + NADP+ <=> L-1-Pyrroline-3-hydroxy-5-carboxylate + NADPH + H+ (R03293, EC 1.5.1.2). Catalysed by pyrroline-5-carboxylate reductase: HPOKI673_05765.
* L-4-Hydroxyglutamate semialdehyde => L-erythro-4-Hydroxyglutamate. L-erythro-4-Hydroxyglutamate + NADH + H+ <=> L-4-Hydroxyglutamate semialdehyde + NAD+ + H2O (R05051, EC 1.2.1.88). Catalysed by RHH-type transcriptional regulator, proline utilization regulon repressor / proline dehydrogenase / delta 1-pyrroline-5-carboxylate dehydrogenase: HPOKI673_00325.
* L-erythro-4-Hydroxyglutamate => (4R)-4-Hydroxy-2-oxoglutarate. L-erythro-4-Hydroxyglutamate + 2-Oxoglutarate <=> (4R)-4-Hydroxy-2-oxoglutarate + L-Glutamate (R05052, EC 2.6.1.1). Catalysed by aspartate aminotransferase: HPOKI673_03410.
* L-1-Pyrroline-3-hydroxy-5-carboxylate => L-erythro-4-Hydroxyglutamate. L-1-Pyrroline-3-hydroxy-5-carboxylate + NAD+ + 2 H2O <=> L-erythro-4-Hydroxyglutamate + NADH + H+ (R04444, EC 1.2.1.88). Catalysed by RHH-type transcriptional regulator, proline utilization regulon repressor / proline dehydrogenase / delta 1-pyrroline-5-carboxylate dehydrogenase: HPOKI673_00325.
* L-1-Pyrroline-3-hydroxy-5-carboxylate => L-erythro-4-Hydroxyglutamate. L-1-Pyrroline-3-hydroxy-5-carboxylate + NADP+ + 2 H2O <=> L-erythro-4-Hydroxyglutamate + NADPH + H+ (R04445, EC 1.2.1.88). Catalysed by RHH-type transcriptional regulator, proline utilization regulon repressor / proline dehydrogenase / delta 1-pyrroline-5-carboxylate dehydrogenase: HPOKI673_00325.

Modules complete in this genome
* Proline degradation, proline => glutamate (M00970)
